Glycerolipid metabolism in an organism or community that the file does not name
Subsystem of GFM_TBhypometabat680_SEED_model (celawson87/reverseEcology), a genome-scale metabolic model of an organism or community that the file does not name. It holds 3 reactions and 5 genes.
The model file names no subsystems; reactions are grouped by the subsystem or pathway that their identifiers have in BiGG, VMH, KEGG or MetaCyc, so a group may be only a fragment of its pathway.

reaction | equation | compartment | EC | gene rule | PMID
rxn00763_c0: Glycerol:NAD+ oxidoreductase | NAD + Glycerol ⇌ H+ + NADH + D-Glyceraldehyde | cytosol_0 | 1.1.1.1 | kb|g.234918.CDS.385 | -
rxn01286_c0: D-Glyceraldehyde:NAD+ oxidoreductase | H2O + NAD + D-Glyceraldehyde → 2 H+ + NADH + Glycerate | cytosol_0 | 1.2.1.3 | kb|g.234918.CDS.461 or kb|g.234918.CDS.1074 or kb|g.234918.CDS.1075 | -
rxn00615_c0: ATP:glycerol 3-phosphotransferase | ATP + Glycerol ⇌ Glycerol-3-phosphate + ADP | cytosol_0 | 2.7.1.30 | kb|g.234918.CDS.535 | -

Genes: kb|g.234918.CDS.385, kb|g.234918.CDS.535, kb|g.234918.CDS.461, kb|g.234918.CDS.1074, kb|g.234918.CDS.1075